One subsystem of Path2Models BMID000000141327, a genome-scale metabolic model of Enterobacter aerogenes (strain ATCC 13048 / DSM 30053 / JCM 1235 / KCTC 2190 / NBRC 13534 / NCIMB 10102 / NCTC 10006): 6 reactions and 15 genes.
The model assigns no subsystems; reactions are grouped by the KEGG pathway of their KEGG reaction, so a group may be only a fragment of its pathway. Arrows are two-way because the pipeline did not curate directions.

reaction | equation | compartment | EC | gene rule | PMID
L-glutamate:NAD+ oxidoreductase (deaminating) | H2O + NAD(+) + L-glutamate <=> H(+) + NADH(2-) + NH4(+) + 2-oxoglutarate | intracellular | 1.4.1.2, 1.4.1.3, 1.4.1.4 | EAE_20410 or EAE_21655 or EAE_04490 or EAE_04495 or EAE_15240 | -
Taurine, 2-oxoglutarate:O2 oxidoreductase (sulfite-forming) | CO(2) + ammonioacetaldehyde + succinate(2-) + HSO(3)(-) <=> 2-oxoglutarate + taurine + dioxygen | intracellular | 1.14.11.17 | EAE_12300 or MetaCyc_GHNA_2512_MONOMER | -
(5-L-glutamyl)-peptide:taurine 5-glutamyltransferase | taurine + (5-L-Glutamyl)-peptide <=> a peptide + 5-Glutamyl-taurine | intracellular | 2.3.2.2 | EAE_05445 or EAE_19155 | -
L-Alanine:NAD+ oxidoreductase (deaminating) | H2O + L-alanine zwitterion + NAD(+) <=> H(+) + NADH(2-) + NH4(+) + pyruvate | intracellular | 1.4.1.1 | EAE_24440 | -
acetyl-CoA:phosphate acetyltransferase | CoA + acetyl phosphate(2-) <=> acetyl-CoA(4-) + phosphate | intracellular | 2.3.1.8 | EAE_10055 or EAE_24475 or MetaCyc_GHNA_4956_MONOMER | -
ATP:acetate phosphotransferase | acetyl phosphate(2-) + ADP <=> acetate + ATP | intracellular | 2.7.2.1, 2.7.2.15 | EAE_24470 or MetaCyc_GHNA_4955_MONOMER | -

Genes: EAE_20410, EAE_21655, EAE_04490, EAE_04495, EAE_15240, EAE_12300, MetaCyc_GHNA_2512_MONOMER, EAE_10055, EAE_24475, MetaCyc_GHNA_4956_MONOMER, EAE_05445, EAE_19155, EAE_24470, MetaCyc_GHNA_4955_MONOMER, EAE_24440

Subsystem: Taurine and hypotaurine metabolism